# Cardiolipin Biosynthesis CL(11:0/11:0/17:0/18:0) (PW258780)

Organism: Mus musculus
Category: Metabolic
Propagated by homology from PW184280

## Description
Cardiolipin (CL) is an important component of the inner mitochondrial membrane where it constitutes about 20% of the total lipid composition. It is essential for the optimal function of numerous enzymes that are involved in mitochondrial energy metabolism (Wikipedia). Cardiolipin biosynthesis occurs mainly in the mitochondria, but there also exists an alternative synthesis route for CDP-diacylglycerol that takes place in the endoplasmic reticulum. This second route may supplement this pathway. All membrane-localized enzymes are coloured dark green in the image. First, dihydroxyacetone phosphate (or glycerone phosphate) from glycolysis is used by the cytosolic enzyme glycerol-3-phosphate dehydrogenase [NAD(+)] to synthesize sn-glycerol 3-phosphate. Second, the mitochondrial outer membrane enzyme glycerol-3-phosphate acyltransferase esterifies an acyl-group to the sn-1 position of sn-glycerol 3-phosphate to form 1-acyl-sn-glycerol 3-phosphate (lysophosphatidic acid or LPA). Third, the enzyme 1-acyl-sn-glycerol-3-phosphate acyltransferase converts LPA into phosphatidic acid (PA or 1,2-diacyl-sn-glycerol 3-phosphate) by esterifying an acyl-group to the sn-2 position of the glycerol backbone. PA is then transferred to the inner mitochondrial membrane to continue cardiolipin synthesis. Fourth, magnesium-dependent phosphatidate cytidylyltransferase catalyzes the conversion of PA into CDP-diacylglycerol. Fifth, CDP-diacylglycerol--glycerol-3-phosphate 3-phosphatidyltransferase synthesizes phosphatidylglycerophosphate (PGP). Sixth, phosphatidylglycerophosphatase and protein-tyrosine phosphatase dephosphorylates PGP to form phosphatidylglycerol (PG). Last, cardiolipin synthase catalyzes the synthesis of cardiolipin by transferring a phosphatidyl group from a second CDP-diacylglycerol to PG. It requires a divalent metal cation cofactor.